Carbohydrate Metabolism in an organism or community that the file does not name
Subsystem of SRR9220011.asm1 (Gibbons-Lab/2021_microbiome_course_data), a genome-scale metabolic model of an organism or community that the file does not name. It holds 10 reactions and 8 genes.
The model file names no subsystems; reactions are grouped by the subsystem or pathway that their identifiers have in BiGG, VMH, KEGG or MetaCyc, so a group may be only a fragment of its pathway.

reaction | equation | compartment | EC | gene rule | PMID
6PGALSZ_1: 6-phospho-beta-galactosidase | H2O + Lactose-6-phosphate ⇌ D-Galactose 6-phosphate + Beta-D-Glucose | cytosol | - | k141_143_55 | -
GLCBPP: ATP D-glucose 6-phosphotransferase | ATP + Beta-D-Glucose → ADP + Beta D glucose 6 phosphate + H+ | cytosol | - | k141_271_30 | -
AB6PGH_1: Arbutin 6-phosphate glucohydrolase | Arbutin 6-phosphate + H2O → Beta D glucose 6 phosphate + Hydroquinone | cytosol | - | k141_73_24 | -
ACOAM: Acetate CoA ligase AMP-forming | Acetate + ATP → Acetyl adenylate + Diphosphate | cytosol | - | k141_58_112 | -
AACLAM: Acetyl adenylate CoA ligase AMP-forming | Acetyl adenylate + CoA ⇌ Acetyl-CoA + AMP | cytosol | - | k141_58_112 | -
HEX1_1: Hexokinase (D-glucose:ATP) | ATP + D-Glucose → ADP + D-Glucose 6-phosphate + H+ | cytosol | - | k141_271_30 | -
HEX7_1: Hexokinase (D-fructose:ATP) | ATP + D-Fructose → ADP + D-Fructose 6-phosphate + H+ | cytosol | - | k141_203_24 | -
NADS1_1: NAD synthase (nh3) | ATP + Deamino-NAD+ + Ammonium → AMP + NAD+ + Diphosphate + H+ | cytosol | - | k141_58_48 | -
RBK2: Ribokinase reversible | ATP + D-Ribose → ADP + Alpha-D-Ribose 5-phosphate + H+ | cytosol | - | k141_69_6 | -
T6PK: Tagatose-6-phosphate kinase | ATP + D-Tagatose 6-phosphate → ADP + D-Tagatose 1,6-biphosphate + H+ | cytosol | - | k141_203_22 | -

Genes: k141_143_55, k141_58_112, k141_73_24, k141_271_30, k141_203_24, k141_58_48, k141_69_6, k141_203_22